One subsystem of 1261064.4 (emmamglass/Gardnerella_Pangenome), a genome-scale metabolic model of Gardnerella vaginalis JCP8066: 4 reactions and 3 genes.
The model file names no subsystems; reactions are grouped by the subsystem or pathway that their identifiers have in BiGG, VMH, KEGG or MetaCyc, so a group may be only a fragment of its pathway.
The model names genes by KEGG entries, such as asx:CDL62_16360. These are probably homologs, not this organism's own genes.

- Butanal + NADH + H+ <=> n-Butanol + NAD in the cytosol. rxn02527 (EC 1.1.1.-), encoded by asx:CDL62_16360.
- NADPH + H+ + Butanal <=> NADP + n-Butanol in the cytosol. ENZRXN-201-RXN (EC 1.1.1.-), encoded by asx:CDL62_16360.
- 4-Oxobutanoate + NADH + H+ <=> 4-Hydroxybutanoate + NAD in the cytosol. 4-Hydroxybutanoate:NAD+ oxidoreductase (EC 1.1.1.61, 1.2.1.16), encoded by gvh:HMPREF9231_0570.
- NAD + CoA + Butanal <=> NADH + H+ + Butyryl-CoA in the cytosol. butanal dehydrogenase (EC 1.2.1.10, 1.2.1.57, 1.2.1.87), encoded by gvh:HMPREF9231_0240.

Genes: asx:CDL62_16360, gvh:HMPREF9231_0570, gvh:HMPREF9231_0240

Subsystem: Butanoate metabolism